A KEGG organism pathway
Organism: Lactiplantibacillus plantarum WCFS1 (Prokaryotes > Bacteria > Bacilli > Lactiplantibacillus)
Projected from a reference pathway through KEGG orthologs, so not all of it need apply to this organism.

Reaction sequence 1
1. Chorismate => Anthranilate. Chorismate + Ammonia <=> Anthranilate + Pyruvate + H2O (R00985, EC 4.1.3.27). Catalysed by anthranilate synthase component I: trpE (lp_1652); anthranilate synthase component II: trpG (lp_1653). Alternatively: Chorismate + L-Glutamine <=> Anthranilate + Pyruvate + L-Glutamate (R00986, EC 4.1.3.27). Catalysed by anthranilate synthase component I: trpE; anthranilate synthase component II: trpG.
2. Anthranilate <=> N-(5-Phospho-D-ribosyl)anthranilate. N-(5-Phospho-D-ribosyl)anthranilate + Diphosphate <=> Anthranilate + 5-Phospho-alpha-D-ribose 1-diphosphate (R01073, EC 2.4.2.18). Catalysed by anthranilate phosphoribosyltransferase: trpD (lp_1654).
3. N-(5-Phospho-D-ribosyl)anthranilate <=> 1-(2-Carboxyphenylamino)-1-deoxy-D-ribulose 5-phosphate (R03509, EC 5.3.1.24). Catalysed by phosphoribosylanthranilate isomerase: trpF (lp_1656).
4. 1-(2-Carboxyphenylamino)-1-deoxy-D-ribulose 5-phosphate <=> Indoleglycerol phosphate. 1-(2-Carboxyphenylamino)-1-deoxy-D-ribulose 5-phosphate <=> Indoleglycerol phosphate + CO2 + H2O (R03508, EC 4.1.1.48). Catalysed by indole-3-glycerol phosphate synthase: trpC (lp_1655).
5. Indoleglycerol phosphate <=> L-Tryptophan. L-Serine + Indoleglycerol phosphate <=> L-Tryptophan + D-Glyceraldehyde 3-phosphate + H2O (R02722, EC 4.2.1.20). Catalysed by tryptophan synthase alpha chain: trpB (lp_1658); tryptophan synthase beta chain: trpA (lp_1657).

Reaction sequence 2 (genes listed for only part of it)
1. Phosphoenolpyruvate + D-Erythrose 4-phosphate => 2-Dehydro-3-deoxy-D-arabino-heptonate 7-phosphate. Phosphoenolpyruvate + D-Erythrose 4-phosphate + H2O <=> 2-Dehydro-3-deoxy-D-arabino-heptonate 7-phosphate + Orthophosphate (R01826, EC 2.5.1.54). Catalysed by 3-deoxy-7-phosphoheptulonate synthase: aroA (lp_1085).
2. 2-Dehydro-3-deoxy-D-arabino-heptonate 7-phosphate => 3-Dehydroquinate. 2-Dehydro-3-deoxy-D-arabino-heptonate 7-phosphate <=> 3-Dehydroquinate + Orthophosphate (R03083, EC 4.2.3.4). Catalysed by 3-dehydroquinate synthase: aroB (lp_1086).
3. 3-Dehydroquinate <=> 3-Dehydroshikimate. 3-Dehydroquinate <=> 3-Dehydroshikimate + H2O (R03084, EC 4.2.1.10). Catalysed by 3-dehydroquinate dehydratase I: aroC2 (lp_3493), aroC1 (lp_2798).
4. 3-Dehydroshikimate <=> Shikimate. Reaction R02413. No gene is listed for this step.
5. Shikimate => Shikimate 3-phosphate. ATP + Shikimate <=> ADP + Shikimate 3-phosphate (R02412, EC 2.7.1.71). Catalysed by shikimate kinase: aroI (lp_2033).
6. Shikimate 3-phosphate <=> 5-O-(1-Carboxyvinyl)-3-phosphoshikimate. Phosphoenolpyruvate + Shikimate 3-phosphate <=> Orthophosphate + 5-O-(1-Carboxyvinyl)-3-phosphoshikimate (R03460, EC 2.5.1.19). Catalysed by 3-phosphoshikimate 1-carboxyvinyltransferase: aroE (lp_2035).
7. 5-O-(1-Carboxyvinyl)-3-phosphoshikimate => Chorismate. 5-O-(1-Carboxyvinyl)-3-phosphoshikimate <=> Chorismate + Orthophosphate (R01714, EC 4.2.3.5). Catalysed by chorismate synthase: aroF (lp_2037).

Further reactions
Phenylpyruvate <=> L-Phenylalanine. L-Phenylalanine + 2-Oxoglutarate <=> Phenylpyruvate + L-Glutamate (R00694, EC 2.6.1.9). Catalysed by histidinol-phosphate aminotransferase: hisC (lp_2551).
Prephenate <=> 3-(4-Hydroxyphenyl)pyruvate. Prephenate + NAD+ <=> 3-(4-Hydroxyphenyl)pyruvate + CO2 + NADH + H+ (R01728, EC 1.3.1.12). Catalysed by prephenate dehydrogenase: tyrA (lp_2034).
3-(4-Hydroxyphenyl)pyruvate <=> L-Tyrosine. L-Tyrosine + 2-Oxoglutarate <=> 3-(4-Hydroxyphenyl)pyruvate + L-Glutamate (R00734, EC 2.6.1.9). Catalysed by histidinol-phosphate aminotransferase: hisC.
Indoleglycerol phosphate <=> Indole. Indoleglycerol phosphate <=> Indole + D-Glyceraldehyde 3-phosphate (R02340, EC 4.2.1.20). Catalysed by tryptophan synthase alpha chain: trpB; tryptophan synthase beta chain: trpA.
Indole => L-Tryptophan. L-Serine + Indole <=> L-Tryptophan + H2O (R00674, EC 4.2.1.20). Catalysed by tryptophan synthase alpha chain: trpB; tryptophan synthase beta chain: trpA.

The pathway described above: Phenylalanine, tyrosine and tryptophan biosynthesis - Lactiplantibacillus plantarum WCFS1
KEGG pathway lpl00400
Class: Metabolism > Amino acid metabolism

Modules complete in this genome
Tryptophan biosynthesis, chorismate => tryptophan (M00023)
